De Novo Triacylglycerol Biosynthesis TG(20:4(5Z,8Z,11Z,14Z)/22:0/18:3(9Z,12Z,15Z)) (SMP0024770, PW025645)

Organism: Homo sapiens
Category: Metabolic

Reactions:
1. NADH + Dihydroxyacetone phosphate + Hydrogen Ion => NAD + Glycerol 3-phosphate; catalysed by Glycerol-3-phosphate dehydrogenase [NAD(+)], cytoplasmic (GPD1)
2. Arachidonyl-CoA + Glycerol 3-phosphate => Coenzyme A + LPA(20:4(5Z,8Z,11Z,14Z)/0:0); catalysed by Glycerol-3-phosphate acyltransferase 1, mitochondrial (GPAM)
3. LPA(20:4(5Z,8Z,11Z,14Z)/0:0) + Docosanoyl-CoA => Coenzyme A + PA(20:4(5Z,8Z,11Z,14Z)/22:0); catalysed by 1-acyl-sn-glycerol-3-phosphate acyltransferase alpha (AGPAT1)
4. PA(20:4(5Z,8Z,11Z,14Z)/22:0) + Water => DG(20:4(5Z,8Z,11Z,14Z)/22:0/0:0) + Phosphate; catalysed by Phosphatidate phosphatase LPIN1 (LPIN1)
5. alpha-Linolenoyl-CoA + DG(20:4(5Z,8Z,11Z,14Z)/22:0/0:0) => Coenzyme A + TG(20:4(5Z,8Z,11Z,14Z)/22:0/18:3(9Z,12Z,15Z)); catalysed by Diacylglycerol O-acyltransferase 1 (DGAT1)

Linked pathways:
Glycolysis via Dihydroxyacetone phosphate

Proteins:
Glycerol-3-phosphate acyltransferase 1, mitochondrial (GPAM, Q9HCL2); Glycerol-3-phosphate dehydrogenase [NAD(+)], cytoplasmic (GPD1, P21695); 1-acyl-sn-glycerol-3-phosphate acyltransferase alpha (AGPAT1, Q99943); Diacylglycerol O-acyltransferase 1 (DGAT1, O75907); Phosphatidate phosphatase LPIN1 (LPIN1, Q14693)

Metabolites:
Arachidonyl-CoA; Coenzyme A; DG(20:4(5Z,8Z,11Z,14Z)/22:0/0:0); Dihydroxyacetone phosphate; Docosanoyl-CoA; Glycerol 3-phosphate; Hydrogen Ion; LPA(20:4(5Z,8Z,11Z,14Z)/0:0); NAD; NADH; PA(20:4(5Z,8Z,11Z,14Z)/22:0); Phosphate; TG(20:4(5Z,8Z,11Z,14Z)/22:0/18:3(9Z,12Z,15Z)); Water; alpha-Linolenoyl-CoA

Description:
A triglyceride (TG, triacylglycerol, TAG, or triacylglyceride) is an ester derived from glycerol and three fatty acids. Triglycerides are the main constituents of body fat in humans and other animals, as well as vegetable fat. They are also present in the blood to enable the bidirectional transference of adipose fat and blood glucose from the liver, and are a major component of human skin oils. (Wikipedia) De novo biosynthesis of triglycerides is also known as the phosphatidic acid pathway, and it is mainly associated with the liver and adipose tissue. All membrane-localized enzymes are coloured dark green in the image. First, dihydroxyacetone phosphate (or glycerone phosphate) from glycolysis is used by the cytosolic enzyme glycerol-3-phosphate dehydrogenase [NAD(+)] to synthesize sn-glycerol 3-phosphate. Second, the mitochondrial outer membrane enzyme glycerol-3-phosphate acyltransferase esterifies an acyl-group to the sn-1 position of sn-glycerol 3-phosphate to form 1-acyl-sn-glycerol 3-phosphate (lysophosphatidic acid or LPA). The next three steps are localized to the endoplasmic reticulum membrane. The enzyme 1-acyl-sn-glycerol-3-phosphate acyltransferase converts LPA into phosphatidic acid (1,2-diacyl-sn-glycerol 3-phosphate) by esterifying an acyl-group to the sn-2 position of the glycerol backbone. Next, magnesium-dependent phosphatidate phosphatase catalyzes the conversion of phosphatidic acid into diacylglycerol. Last, the enzyme diacylglycerol O-acyltransferase synthesizes triacylglycerol from diacylglycerol and a fatty acyl-CoA.

References:
PMID 18238778, PMID 21873652, PMID 16214399, PMID 8944226, PMID 24549054, PMID 7772607, PMID 14702039, PMID 17974005